# Phosphonate and phosphinate metabolism - Pseudomonas sp. JY-Q
KEGG pathway psjy00440
Organism: Pseudomonas sp. JY-Q (Prokaryotes > Bacteria > other Gammaproteobacteria > Pseudomonas)
Derived from the reference map by orthology, which does not show that the pathway is active here.
Class: Metabolism > Metabolism of other amino acids

Reactions
* Phosphonoacetaldehyde => Acetaldehyde. Phosphonoacetaldehyde + H2O <=> Acetaldehyde + Orthophosphate (R00747, EC 3.11.1.1). Catalysed by phosphonoacetaldehyde hydrolase: AA098_09515.
* 2-Aminoethylphosphonate => Phosphonoacetaldehyde. 2-Aminoethylphosphonate + Pyruvate <=> Phosphonoacetaldehyde + L-Alanine (R04152, EC 2.6.1.37). Catalysed by 2-aminoethylphosphonate-pyruvate transaminase: AA098_09520.
